One subsystem of Parageobacillus_toebii_MAG_01_testmultiplegenomes (TheMEMOLab/SalmonMicrobialGenomeAtlas_SMGA), a genome-scale metabolic model of Parageobacillus toebii: 11 reactions and 9 genes.
The model file names no subsystems; reactions are grouped by the subsystem or pathway that their identifiers have in BiGG, VMH, KEGG or MetaCyc, so a group may be only a fragment of its pathway.

reaction | equation | compartment | EC | gene rule | PMID
ATP NAD plus 2 phosphotransferase | ATP + Nicotinamide adenine dinucleotide ⇌ H+ + ADP + Nicotinamide adenine dinucleotide phosphate | cytosol | 2.7.1.23 | Parageobacillus_toebii_MAG_01__testmultiplegenomes.RAST.CDS.92 | -
ATP nicotinamide nucleotide adenylyltransferase | ATP + NMN → Diphosphate + Nicotinamide adenine dinucleotide | cytosol | 2.7.7.1, 2.7.7.18 | Parageobacillus_toebii_MAG_01__testmultiplegenomes.RAST.CDS.236 or Parageobacillus_toebii_MAG_01__testmultiplegenomes.RAST.CDS.1312 | -
L aspartate oxygen oxidoreductase | O2 + L-Aspartate → H+ + Hydrogen peroxide + Iminoaspartate | cytosol | 1.4.3.16 | Parageobacillus_toebii_MAG_01__testmultiplegenomes.RAST.CDS.557 | -
Nicotinamide ribonucleotide phosphohydrolase | H2O + NMN → Phosphate + N Ribosylnicotinamide | cytosol | 3.1.3.5 | Parageobacillus_toebii_MAG_01__testmultiplegenomes.RAST.CDS.481 | -
N Ribosylnicotinamide orthophosphate ribosyltransferase | Phosphate + N Ribosylnicotinamide ⇌ H+ + Nicotinamide + Alpha-D-Ribose 1-phosphate | cytosol | 2.4.2.1 | Parageobacillus_toebii_MAG_01__testmultiplegenomes.RAST.CDS.503 | -
Nicotinamide amidohydrolase | H2O + Nicotinamide → Ammonium + Nicotinate | cytosol | 3.5.1.19, 3.5.1.4 | Parageobacillus_toebii_MAG_01__testmultiplegenomes.RAST.CDS.1903 | -
Nicotinate D ribonucleotide diphosphate phosphoribosyltransferase | Diphosphate + Nicotinate D-ribonucleotide ⇌ 5-Phospho-alpha-D-ribose 1-diphosphate + Nicotinate | cytosol | 2.4.2.11 | Parageobacillus_toebii_MAG_01__testmultiplegenomes.RAST.CDS.1902 or Parageobacillus_toebii_MAG_01__testmultiplegenomes.RAST.CDS.2221 | -
Nicotinate D ribonucleoside orthophosphate ribosyltransferase | Phosphate + Nicotinate D-ribonucleoside ⇌ H+ + Nicotinate + Alpha-D-Ribose 1-phosphate | cytosol | 2.4.2.1 | Parageobacillus_toebii_MAG_01__testmultiplegenomes.RAST.CDS.503 | -
nicotinic acid mononucleotide pyrophosphorylase | ATP + H2O + 5-Phospho-alpha-D-ribose 1-diphosphate + Nicotinate → H+ + ADP + Phosphate + Diphosphate + Nicotinate D-ribonucleotide | cytosol | 2.4.2.11, 6.3.4.21 | Parageobacillus_toebii_MAG_01__testmultiplegenomes.RAST.CDS.1902 or Parageobacillus_toebii_MAG_01__testmultiplegenomes.RAST.CDS.2221 | -
ATP nicotinamide nucleotide adenylyltransferase | ATP + Nicotinate D-ribonucleotide ⇌ Diphosphate + Deamino-NAD+ | cytosol | 2.7.7.1, 2.7.7.18 | Parageobacillus_toebii_MAG_01__testmultiplegenomes.RAST.CDS.1312 or Parageobacillus_toebii_MAG_01__testmultiplegenomes.RAST.CDS.236 | -
Nicotinate D ribonucleotide phosphohydrolase | H2O + Nicotinate D-ribonucleotide → Phosphate + Nicotinate D-ribonucleoside | cytosol | 3.1.3.5 | Parageobacillus_toebii_MAG_01__testmultiplegenomes.RAST.CDS.481 | -

Subsystem: Nicotinate and nicotinamide metabolism